One subsystem of AH_model (Danielmoraisg/Master-degree), a genome-scale metabolic model of an organism or community that the file does not name: 4 reactions and 6 genes.

- C00750_Spermine + C00001 + C00007_Oxygen => C00027_Hydrogen peroxide + C00315_Spermidine + C05665_3-Aminopropanal in the cytoplasmic. R09076 C3 (Spermine+Oxygen+H2O=>Spermidine+3-Aminopropanal+Hydrogenperoxide) (EC 1.5.3.16, 1.5.3.17), encoded by FMS1_KLULA_KLLA0E07789g.
- C00001 + C00315_Spermidine + C00007_Oxygen => C00027_Hydrogen peroxide + C05665_3-Aminopropanal + C00134_Putrescine in the cytoplasmic. R09077 C3 (Spermidine+Oxygen+H2O=>Putrescine+3-Aminopropanal+Hydrogenperoxide) (EC 1.5.3.17), encoded by FMS1_KLULA_KLLA0E07789g.
- C00001 + C00003_NAD+ + C05665_3-Aminopropanal => C00099_beta-Alanine + C00004_NADH + C00080_H+ in the cytoplasmic. R00904 C3 (3-Aminopropanal+NAD++H2O=>beta-Alanine+NADH+H+) (EC 1.2.1.19, 1.2.1.3, 1.2.1.5), encoded by ALD2_KLULA_KLLA0D09999g or ALD3_KLULA_KLLA0D10021g or ALD4_KLULA_KLLA0F00440g or ALD5_KLULA_KLLA0C07777g.
- C00016_FAD + C00100_Propanoyl-CoA <=> C01352_FADH2 + C00894_Propenoyl-CoA in the cytoplasmic. R00924 C3 (Propanoyl-CoA+FAD<=>FADH2+Propenoyl-CoA) (EC 1.3.8.7), encoded by ACAD11_KLULA_KLLA0E15181g.

Genes: FMS1_KLULA_KLLA0E07789g, ALD2_KLULA_KLLA0D09999g, ALD3_KLULA_KLLA0D10021g, ALD4_KLULA_KLLA0F00440g, ALD5_KLULA_KLLA0C07777g, ACAD11_KLULA_KLLA0E15181g

Subsystem: beta-Alanine metabolism